Transport in an organism or community that the file does not name
Subsystem of MegaModel for ASV00899;seqs=17749;samples=236 from 1 members (ModelSEED/MicrobiomeNotebooks), a genome-scale metabolic model of an organism or community that the file does not name. It holds 34 reactions and 24 genes.
The model file names no subsystems; reactions are grouped by the subsystem or pathway that their identifiers have in BiGG, VMH, KEGG or MetaCyc, so a group may be only a fragment of its pathway.

- Adenosylcobalamin [extracellular space] + ATP [cytosol] + Water [cytosol] → Adenosylcobalamin [cytosol] + ADP [cytosol] + proton [cytosol] + hydrogenphosphate [cytosol]. Adenosylcobalamin transport via ABC system, encoded by g.209880.CDS.654 and g.209880.CDS.386 and g.209880.CDS.946.
- arsenate [extracellular space] ⇌ arsenate [cytosol]. Arsenate transport via permease, encoded by g.209880.CDS.582.
- Cob(II)alamin [extracellular space] + ATP [cytosol] + Water [cytosol] → Cob(II)alamin [cytosol] + ADP [cytosol] + proton [cytosol] + hydrogenphosphate [cytosol]. Cob(II)alamin transport via ABC system, encoded by g.209880.CDS.386 and g.209880.CDS.946 and g.209880.CDS.654.
- Cadmium [cytosol] + ATP [cytosol] + Water [cytosol] → Cadmium [extracellular space] + ADP [cytosol] + proton [cytosol] + hydrogenphosphate [cytosol]. cadmium transport out via ABC system (EC 3.6.3.3, 3.6.3.46), encoded by g.209880.CDS.1072 or g.209880.CDS.1325 or g.209880.CDS.847 or g.209880.CDS.473.
- chromate [cytosol] + proton [extracellular space] ⇌ chromate [extracellular space] + proton [cytosol]. chromate transport out via proton antiport, encoded by g.209880.CDS.762 or g.209880.CDS.804.
- ATP [cytosol] + Fe2+ [extracellular space] + Water [cytosol] → Fe2+ [cytosol] + ADP [cytosol] + proton [cytosol] + hydrogenphosphate [cytosol]. iron (II) transport via ABC system, encoded by g.209880.CDS.1380 or g.209880.CDS.1318.
- ATP [cytosol] + Fe3+ [extracellular space] + Water [cytosol] → Fe3+ [cytosol] + ADP [cytosol] + proton [cytosol] + hydrogenphosphate [cytosol]. iron (III) transport via ABC system (EC 3.6.3.30), no gene assigned.
- Folate [extracellular space] + proton [extracellular space] ⇌ Folate [cytosol] + proton [cytosol]. Folate Transport via Proton Symport, no gene assigned.
- ATP [cytosol] + D-glucose [extracellular space] + Water [cytosol] → D-glucose [cytosol] + ADP [cytosol] + proton [cytosol] + hydrogenphosphate [cytosol]. D-glucose transport via ABC system (EC 3.6.3.17), no gene assigned.
- ATP [cytosol] + L-glutamine [extracellular space] + Water [cytosol] → ADP [cytosol] + L-glutamine [cytosol] + proton [cytosol] + hydrogenphosphate [cytosol]. L-glutamine transport via ABC system (EC 3.6.3.21), encoded by g.209880.CDS.1049 and unknown genes.
- ATP [cytosol] + glycine betaine [extracellular space] + Water [cytosol] → glycine betaine [cytosol] + ADP [cytosol] + proton [cytosol] + hydrogenphosphate [cytosol]. Glycine betaine transport via ABC system, encoded by g.209880.CDS.416.
- ATP [cytosol] + Gly-Cys [extracellular space] + Water [cytosol] → ADP [cytosol] + Gly-Cys [cytosol] + proton [cytosol] + hydrogenphosphate [cytosol]. Gly-Cys ABC transporter, encoded by g.209880.CDS.1317.
- ATP [cytosol] + Glycyl-L-tyrosine [extracellular space] + Water [cytosol] → ADP [cytosol] + Glycyl-L-tyrosine [cytosol] + proton [cytosol] + hydrogenphosphate [cytosol]. Glycyl-L-tyrosine transport via ABC system, encoded by g.209880.CDS.1317.
- Hydrogen [cytosol] ⇌ Hydrogen [extracellular space]. hydrogen transport, no gene assigned.
- ATP [cytosol] + Water [cytosol] + Protoheme [extracellular space] → Protoheme [cytosol] + ADP [cytosol] + proton [cytosol] + hydrogenphosphate [cytosol]. Heme transport via ABC system (EC 3.6.3.41), no gene assigned.
- proton [extracellular space] + L-histidine [extracellular space] ⇌ proton [cytosol] + L-histidine [cytosol]. L-histidine reversible transport via proton symport, no gene assigned.
- proton [extracellular space] + L-isoleucine [extracellular space] ⇌ proton [cytosol] + L-isoleucine [cytosol]. L-isoleucine reversible transport via proton symport, encoded by g.209880.CDS.1203 or g.209880.CDS.22.
- proton [extracellular space] + L-leucine [extracellular space] ⇌ proton [cytosol] + L-leucine [cytosol]. L-leucine reversible transport via proton symport, encoded by g.209880.CDS.1203 or g.209880.CDS.22.
- ATP [cytosol] + Water [cytosol] + magnesium [extracellular space] → magnesium [cytosol] + ADP [cytosol] + proton [cytosol] + hydrogenphosphate [cytosol]. magnesium transport via ABC system (EC 3.6.3.2), no gene assigned.
- proton [extracellular space] + Mn2+ [extracellular space] → Mn2+ [cytosol] + proton [cytosol]. manganese transport in via proton symport, no gene assigned.
- proton [extracellular space] + L-phenylalanine [extracellular space] ⇌ proton [cytosol] + L-phenylalanine [cytosol]. L-phenylalanine reversible transport via proton symport, no gene assigned.
- ATP [cytosol] + Water [cytosol] + L-proline [extracellular space] → ADP [cytosol] + proton [cytosol] + hydrogenphosphate [cytosol] + L-proline [cytosol]. L-proline transport via ABC system, encoded by g.209880.CDS.416.
- ATP [cytosol] + Water [cytosol] + Putrescine [extracellular space] → ADP [cytosol] + proton [cytosol] + hydrogenphosphate [cytosol] + Putrescine [cytosol]. Putrescine-ABC transport (EC 3.6.3.31), encoded by unknown genes and g.209880.CDS.829 and g.209880.CDS.740 and g.209880.CDS.862 and unknown genes.
- proton [extracellular space] + L-serine [extracellular space] ⇌ proton [cytosol] + L-serine [cytosol]. L-serine reversible transport via proton symport, no gene assigned.
- proton [extracellular space] + sulfate [extracellular space] ⇌ sulfate [cytosol] + proton [cytosol]. sulfate transport in via proton symport, no gene assigned.
- ATP [cytosol] + Water [cytosol] + Spermidine [extracellular space] → Spermidine [cytosol] + ADP [cytosol] + proton [cytosol] + hydrogenphosphate [cytosol]. spermidine transport via ABC system (EC 3.6.3.31), encoded by unknown genes and g.209880.CDS.829 and g.209880.CDS.862 and g.209880.CDS.740 and unknown genes.
- proton [extracellular space] + L-threonine [extracellular space] ⇌ proton [cytosol] + L-threonine [cytosol]. L-threonine reversible transport via proton symport, no gene assigned.
- proton [extracellular space] + L-tryptophan [extracellular space] ⇌ L-tryptophan [cytosol] + proton [cytosol]. L-tryptophan reversible transport via proton symport, no gene assigned.
- proton [extracellular space] + L-tyrosine [extracellular space] ⇌ proton [cytosol] + L-tyrosine [cytosol]. L-tyrosine reversible transport via proton symport, no gene assigned.
- proton [extracellular space] + uracil [extracellular space] → proton [cytosol] + uracil [cytosol]. uracil transport in via proton symport, encoded by g.209880.CDS.776.
- proton [extracellular space] + L-valine [extracellular space] ⇌ proton [cytosol] + L-valine [cytosol]. L-valine reversible transport via proton symport, encoded by g.209880.CDS.1203 or g.209880.CDS.22.
- ATP [cytosol] + Water [cytosol] + Zinc [extracellular space] → Zinc [cytosol] + ADP [cytosol] + proton [cytosol] + hydrogenphosphate [cytosol]. zinc transport via ABC system (EC 3.6.3.5), encoded by g.209880.CDS.153 and g.209880.CDS.7 and g.209880.CDS.835.
- Cu2+ [extracellular space] + ATP [cytosol] + Water [cytosol] → Cu2+ [cytosol] + ADP [cytosol] + proton [cytosol] + hydrogenphosphate [cytosol]. Copper transport via ABC system (EC 3.6.3.4), encoded by g.209880.CDS.473 or g.209880.CDS.847 or g.209880.CDS.1325 or g.209880.CDS.1072.
- ATP [cytosol] + Cu2+ [cytosol] + Water [cytosol] → ADP [cytosol] + Cu2+ [extracellular space] + proton [cytosol] + hydrogenphosphate [cytosol]. Copper export via ATPase (EC 3.6.3, 3.6.3.4), encoded by g.209880.CDS.1072 or g.209880.CDS.1325 or g.209880.CDS.847 or g.209880.CDS.473.

Genes: g.209880.CDS.654, g.209880.CDS.386, g.209880.CDS.946, g.209880.CDS.582, g.209880.CDS.1072, g.209880.CDS.1325, g.209880.CDS.847, g.209880.CDS.473, g.209880.CDS.762, g.209880.CDS.804, g.209880.CDS.1380, g.209880.CDS.1318, g.209880.CDS.1049, g.209880.CDS.416, g.209880.CDS.1317, g.209880.CDS.1203, g.209880.CDS.22, g.209880.CDS.829, g.209880.CDS.740, g.209880.CDS.862, g.209880.CDS.776, g.209880.CDS.153, g.209880.CDS.7, g.209880.CDS.835